Primary bile acid biosynthesis in an organism that the file does not name
Subsystem of eciSM966 (ecModels, model), a genome-scale metabolic model of an organism that the file does not name. It holds 9 reactions and 3 genes.

1. 3alpha,7alpha-dihydroxy-5beta-cholestanate:CoA ligase (AMP-forming) (r_0330), EC 6.2.1.7
   3alpha,7alpha-dihydroxy-5beta-cholestanate + ATP + CoA -> (25R)-3alpha,7alpha-dihydroxy-5beta-cholestanoyl-CoA + AMP + diphosphate  (cytoplasm)
   Genes: FAT1

2. 3alpha,7alpha,24-trihydroxy-5beta-cholestanoyl-CoA:NAD+ oxidoreductase (arm) (arm_r_0331)
   3alpha,7alpha,24-trihydroxy-5beta-cholestanoyl-CoA + NAD -> pmet_r_0331  (cytoplasm)
   Genes: FOX2 or KLMA_30357

3. 3alpha,7alpha,24-trihydroxy-5beta-cholestanoyl-CoA:NAD+ oxidoreductase (No1) (r_0331No1)
   7.1592e-07 prot_W0TJE4 + pmet_r_0331 -> 3alpha,7alpha-dihydroxy-5beta-24-oxocholestanoyl-CoA + H+ + NADH  (cytoplasm)
   Genes: FOX2

4. 3alpha,7alpha,24-trihydroxy-5beta-cholestanoyl-CoA:NAD+ oxidoreductase (reversible) (arm) (arm_r_0331_REV)
   3alpha,7alpha-dihydroxy-5beta-24-oxocholestanoyl-CoA + H+ + NADH -> pmet_r_0331_REV  (cytoplasm)
   Genes: FOX2 or KLMA_30357

5. 3alpha,7alpha,24-trihydroxy-5beta-cholestanoyl-CoA:NAD+ oxidoreductase (reversible) (No1) (r_0331_REVNo1)
   7.1592e-07 prot_W0TJE4 + pmet_r_0331_REV -> 3alpha,7alpha,24-trihydroxy-5beta-cholestanoyl-CoA + NAD  (cytoplasm)
   Genes: FOX2

6. 3alpha,7alpha,24-trihydroxy-5beta-cholestanoyl-CoA:NAD+ oxidoreductase (reversible) (No2) (r_0331_REVNo2)
   1.5347e-05 prot_W0T7P9 + pmet_r_0331_REV -> 3alpha,7alpha,24-trihydroxy-5beta-cholestanoyl-CoA + NAD  (cytoplasm)
   Genes: KLMA_30357

7. 3alpha,7alpha,24-trihydroxy-5beta-cholestanoyl-CoA:NAD+ oxidoreductase (No2) (r_0331No2)
   9.8155e-07 prot_W0T7P9 + pmet_r_0331 -> 3alpha,7alpha-dihydroxy-5beta-24-oxocholestanoyl-CoA + H+ + NADH  (cytoplasm)
   Genes: KLMA_30357

8. 3alpha,7alpha,12alpha,24-tetrahydroxy-5beta-cholestanoyl-CoA:NAD+ oxidoreductase (No1) (r_0332No1)
   3alpha,7alpha,12alpha,24-tetrahydroxy-5beta-cholestanoyl-CoA + NAD + 7.1592e-07 prot_W0TJE4 -> 3alpha,7alpha,12alpha-trihydroxy-5beta-24-oxocholestanoyl-CoA + H+ + NADH  (cytoplasm)
   Genes: FOX2

9. 3alpha,7alpha,12alpha,24-tetrahydroxy-5beta-cholestanoyl-CoA:NAD+ oxidoreductase (reversible) (No1) (r_0332_REVNo1)
   3alpha,7alpha,12alpha-trihydroxy-5beta-24-oxocholestanoyl-CoA + H+ + NADH + 7.1592e-07 prot_W0TJE4 -> 3alpha,7alpha,12alpha,24-tetrahydroxy-5beta-cholestanoyl-CoA + NAD  (cytoplasm)
   Genes: FOX2

Genes: FAT1, FOX2, KLMA_30357